Model Exported from COBRA Toolbox (emilpaulitz/PCM): MetaCyc:pyrimidine ribonucleosides salvage I
Organism: Arabidopsis thaliana
3 reactions and 4 genes.

reaction | equation | compartment | EC | gene rule | PMID
ATP:cytidine 5'-phosphotransferase | Adenosine 5-triphosphate + Cytidine => Adenosine 5-diphosphate + Cytidine 5-monophosphate + H+, proton | chloroplast | 2.7.1.213, 2.7.1.48 | UKL2 [At3g27190] or UK/UPRT1 [At5g40870] | -
cytidine aminohydrolase | H2O, water + H+, proton + Cytidine => Ammonia + Uridine | chloroplast | 3.5.4.5 | Potri.006G150600 or Potri.018G066400 | -
ATP:uridine 5'-phosphotransferase | Adenosine 5-triphosphate + Uridine => Adenosine 5-diphosphate + H+, proton + Uridine 5-phosphate | chloroplast | 2.7.1.213, 2.7.1.48 | UKL2 [At3g27190] or UK/UPRT1 [At5g40870] | -

Genes: UKL2, UK/UPRT1, Potri.006G150600, Potri.018G066400